Metabolic pathways - Aneurinibacillus thermoaerophilus (part 6 of 7)
KEGG pathway athe01100
Organism: Aneurinibacillus thermoaerophilus (Prokaryotes > Bacteria > Bacilli > Aneurinibacillus)
Genes are placed on KEGG's reference pathway by orthology. The organism may not use every step.

Further reactions
L-Threonine O-3-phosphate <=> D-1-Aminopropan-2-ol O-phosphate. L-Threonine O-3-phosphate <=> D-1-Aminopropan-2-ol O-phosphate + CO2 (R06530, EC 4.1.1.81). Catalysed by threonine-phosphate decarboxylase: cobD (K3F53_15970).
Glyoxylate <=> Glycolate. Glycolate + NAD+ <=> Glyoxylate + NADH + H+ (R00717, EC 1.1.1.26). Catalysed by glyoxylate reductase: K3F53_05370.
2-Oxoglutarate <=> Succinyl-CoA. 2-Oxoglutarate + CoA + NAD+ <=> Succinyl-CoA + CO2 + NADH + H+ (R08549, EC 1.2.1.105). Catalysed by dihydrolipoyl dehydrogenase: lpdA.
D-Glutamate <=> D-Glutamine. D-Glutamine + H2O <=> D-Glutamate + Ammonia (R01579, EC 3.5.1.2). Catalysed by glutaminase: K3F53_10330; phosphoribosylformylglycinamidine synthase subunit PurQ / glutaminase: purQ.
5'-Methylthioadenosine <=> 5'-S-Methyl-5'-thioinosine. 5'-Methylthioadenosine + H2O <=> 5'-S-Methyl-5'-thioinosine + Ammonia (R09660, EC 3.5.4.31). Catalysed by 5-methylthioadenosine/S-adenosylhomocysteine deaminase: K3F53_06765.
2-Methylpropanoyl-CoA <=> 2-Methylprop-2-enoyl-CoA. 2-Methylpropanoyl-CoA + Acceptor <=> 2-Methylprop-2-enoyl-CoA + Reduced acceptor (R02661, EC 1.3.8.1). Catalysed by butyryl-CoA dehydrogenase: K3F53_17715.
2-Methylprop-2-enoyl-CoA <=> (S)-3-Hydroxyisobutyryl-CoA. 2-Methylprop-2-enoyl-CoA + H2O <=> (S)-3-Hydroxyisobutyryl-CoA (R04224, EC 4.2.1.17). Catalysed by enoyl-CoA hydratase: K3F53_10730.
(S)-Methylmalonate semialdehyde <=> Propanoyl-CoA. (S)-Methylmalonate semialdehyde + CoA + NAD+ <=> Propanoyl-CoA + CO2 + NADH + H+ (R00935, EC 1.2.1.27). Catalysed by malonate-semialdehyde dehydrogenase (acetylating) / methylmalonate-semialdehyde dehydrogenase: K3F53_10355.
(S)-Methylmalonate semialdehyde <=> Methylmalonate. (S)-Methylmalonate semialdehyde + NAD+ + H2O <=> Methylmalonate + NADH + H+ (R03869, EC 1.2.1.3). Catalysed by aldehyde dehydrogenase (NAD+): K3F53_05820, K3F53_09405.
(S)-Methylmalonate semialdehyde <=> L-3-Aminoisobutanoate. L-3-Aminoisobutanoate + 2-Oxoglutarate <=> (S)-Methylmalonate semialdehyde + L-Glutamate (R04188, EC 2.6.1.22). Catalysed by 4-aminobutyrate aminotransferase / (S)-3-amino-2-methylpropionate transaminase / 5-aminovalerate transaminase: gabT.
2-Methylpropanoyl-CoA <=> [Dihydrolipoyllysine-residue (2-methylpropanoyl)transferase] S-(2-methylpropanoyl)dihydrolipoyllysine. 2-Methylpropanoyl-CoA + Enzyme N6-(dihydrolipoyl)lysine <=> CoA + [Dihydrolipoyllysine-residue (2-methylpropanoyl)transferase] S-(2-methylpropanoyl)dihydrolipoyllysine (R02662, EC 2.3.1.168). Catalysed by 2-oxoisovalerate dehydrogenase E2 component (dihydrolipoyl transacylase): K3F53_05920, K3F53_12620.
Phenylpyruvate <=> 2-Hydroxyphenylacetate. Phenylpyruvate + Oxygen <=> 2-Hydroxyphenylacetate + CO2 (R01372, EC 1.13.11.27). Catalysed by 4-hydroxyphenylpyruvate dioxygenase: hppD.
4-Hydroxyphenylacetate <=> 3,4-Dihydroxyphenylacetate. 4-Hydroxyphenylacetate + Oxygen + NADH + H+ <=> 3,4-Dihydroxyphenylacetate + NAD+ + H2O (R02698, EC 1.14.14.9). Catalysed by 4-hydroxyphenylacetate 3-monooxygenase: hpaB (K3F53_04820); anthranilate 3-monooxygenase (FAD) / 4-hydroxyphenylacetate 3-monooxygenase: K3F53_07200.
Itaconate <=> Itaconyl-CoA. ATP + Itaconate + CoA <=> ADP + Orthophosphate + Itaconyl-CoA (R02404, EC 6.2.1.5). Catalysed by succinyl-CoA synthetase alpha subunit: sucD; succinyl-CoA synthetase beta subunit: sucC.
Glycerone phosphate <=> Methylglyoxal. Glycerone phosphate <=> Methylglyoxal + Orthophosphate (R01016, EC 4.2.3.3). Catalysed by methylglyoxal synthase: K3F53_06710.
GTP <=> Guanosine 3'-diphosphate 5'-triphosphate. ATP + GTP <=> AMP + Guanosine 3'-diphosphate 5'-triphosphate (R00429, EC 2.7.6.5). Catalysed by GTP diphosphokinase / guanosine-3',5'-bis(diphosphate) 3'-diphosphatase: K3F53_14510; GTP pyrophosphokinase: K3F53_06355.
Guanosine 3'-diphosphate 5'-triphosphate <=> Guanosine 3',5'-bis(diphosphate). Guanosine 3'-diphosphate 5'-triphosphate + H2O <=> Guanosine 3',5'-bis(diphosphate) + Orthophosphate (R03409, EC 3.6.1.11, 3.6.1.40). Catalysed by exopolyphosphatase / guanosine-5'-triphosphate,3'-diphosphate pyrophosphatase: ppx (K3F53_14935).
Guanosine 3',5'-bis(diphosphate) <=> GDP. Guanosine 3',5'-bis(diphosphate) + H2O <=> GDP + Diphosphate (R00336, EC 3.1.7.2). Catalysed by GTP diphosphokinase / guanosine-3',5'-bis(diphosphate) 3'-diphosphatase: K3F53_14510.
GDP <=> GTP. GTP + Pyruvate <=> GDP + Phosphoenolpyruvate (R00430, EC 2.7.1.40). Catalysed by pyruvate kinase: pyk.
Guanine <=> GMP. GMP + Diphosphate <=> Guanine + 5-Phospho-alpha-D-ribose 1-diphosphate (R01229, EC 2.4.2.22, 2.4.2.8). Catalysed by hypoxanthine phosphoribosyltransferase: hpt (K3F53_00630); xanthine phosphoribosyltransferase: K3F53_15385.
Xanthine <=> Xanthosine 5'-phosphate. Xanthosine 5'-phosphate + Diphosphate <=> Xanthine + 5-Phospho-alpha-D-ribose 1-diphosphate (R02142, EC 2.4.2.22, 2.4.2.8). Catalysed by hypoxanthine phosphoribosyltransferase: hpt; xanthine phosphoribosyltransferase: K3F53_15385.
Xanthosine 5'-phosphate <=> Xanthosine. Xanthosine 5'-phosphate + H2O <=> Xanthosine + Orthophosphate (R02719, EC 3.1.3.5). Catalysed by 5'-nucleotidase: K3F53_15645; 5'/3'-nucleotidase: surE.
Xanthosine <=> Xanthine. Xanthosine + Orthophosphate <=> Xanthine + alpha-D-Ribose 1-phosphate (R02297, EC 2.4.2.1). Catalysed by purine-nucleoside phosphorylase: K3F53_05990, K3F53_05995.
dGTP <=> dGMP. dGTP + H2O <=> dGMP + Diphosphate (R01855, EC 3.6.1.-). Catalysed by XTP/dITP diphosphohydrolase: K3F53_14985.
Deoxyguanosine <=> dGMP. dGMP + H2O <=> Deoxyguanosine + Orthophosphate (R01968, EC 3.1.3.5). Catalysed by 5'-nucleotidase: K3F53_15645; 5'/3'-nucleotidase: surE.
Deoxyguanosine <=> Guanine. Deoxyguanosine + Orthophosphate <=> Guanine + 2-Deoxy-D-ribose 1-phosphate (R01969, EC 2.4.2.1). Catalysed by purine-nucleoside phosphorylase: K3F53_05990, K3F53_05995.
Dihydrofolate <=> Folate. Dihydrofolate + NAD+ <=> Folate + NADH + H+ (R02235, EC 1.5.1.3). Catalysed by dihydrofolate reductase: K3F53_13040.
Folate <=> Tetrahydrofolate. Tetrahydrofolate + 2 NAD+ <=> Folate + 2 NADH + 2 H+ (R00937, EC 1.5.1.3). Catalysed by dihydrofolate reductase: K3F53_13040.
Tetrahydrofolate <=> 10-Formyltetrahydrofolate. 10-Formyltetrahydrofolate + H2O <=> Formate + Tetrahydrofolate (R00944, EC 3.5.1.10). Catalysed by formyltetrahydrofolate deformylase: purU (K3F53_05410).
Folinic acid <=> 5,10-Methenyltetrahydrofolate. ATP + Folinic acid + H+ <=> ADP + Orthophosphate + 5,10-Methenyltetrahydrofolate (R02301, EC 6.3.3.2). Catalysed by 5-formyltetrahydrofolate cyclo-ligase: K3F53_02490.
Tetrahydrofolate <=> 10-Formyltetrahydrofolate. L-Methionyl-tRNA + 10-Formyltetrahydrofolate <=> Tetrahydrofolate + N-Formylmethionyl-tRNA (R03940, EC 2.1.2.9). Catalysed by methionyl-tRNA formyltransferase: fmt (K3F53_11935).
Tetrahydrofolate <=> 5,10-Methenyltetrahydrofolate. 5'-Phosphoribosylglycinamide + 5,10-Methenyltetrahydrofolate + H2O <=> 5'-Phosphoribosyl-N-formylglycinamide + Tetrahydrofolate (R04326, EC 2.1.2.2). Catalysed by phosphoribosylglycinamide formyltransferase 1: purN.
Folate <=> Tetrahydrofolate. Tetrahydrofolate + 2 NADP+ <=> Folate + 2 NADPH + 2 H+ (R00940, EC 1.5.1.3). Catalysed by dihydrofolate reductase: K3F53_13040.
Dihydrofolate <=> Folate. Dihydrofolate + NADP+ <=> Folate + NADPH + H+ (R02236, EC 1.5.1.3). Catalysed by dihydrofolate reductase: K3F53_13040.
L-Methionine <=> Methanethiol. O-Acetyl-L-homoserine + Methanethiol <=> L-Methionine + Acetate (R00651, EC 2.5.1.49). Catalysed by O-acetylhomoserine (thiol)-lyase: K3F53_13685.
Thiosulfate <=> Sulfite. Thiosulfate + Cyanide ion <=> Sulfite + Thiocyanate (R01931, EC 2.8.1.1). Catalysed by thiosulfate/3-mercaptopyruvate sulfurtransferase: K3F53_06825.
Adenosine <=> Adenine. Adenosine + Orthophosphate <=> Adenine + alpha-D-Ribose 1-phosphate (R01561, EC 2.4.2.1). Catalysed by purine-nucleoside phosphorylase: K3F53_05990, K3F53_05995; purine-nucleoside/S-methyl-5'-thioadenosine phosphorylase / adenosine deaminase: pgeF.
AMP <=> Adenine. AMP + Diphosphate <=> Adenine + 5-Phospho-alpha-D-ribose 1-diphosphate (R00190, EC 2.4.2.7). Catalysed by adenine phosphoribosyltransferase: K3F53_14515.
dATP <=> dADP. dATP + Pyruvate <=> dADP + Phosphoenolpyruvate (R01138, EC 2.7.1.40). Catalysed by pyruvate kinase: pyk.
dADP <=> dAMP. ATP + dAMP <=> ADP + dADP (R01547, EC 2.7.4.3). Catalysed by adenylate kinase: K3F53_01250.
dAMP <=> Deoxyadenosine. dAMP + H2O <=> Deoxyadenosine + Orthophosphate (R02088, EC 3.1.3.5). Catalysed by 5'-nucleotidase: K3F53_15645; 5'/3'-nucleotidase: surE.
Deoxyadenosine <=> Adenine. Deoxyadenosine + Orthophosphate <=> Adenine + 2-Deoxy-D-ribose 1-phosphate (R02557, EC 2.4.2.1). Catalysed by purine-nucleoside phosphorylase: K3F53_05990, K3F53_05995.
L-Methionine <=> L-Methionine S-oxide. L-Methionine + Thioredoxin disulfide + H2O <=> L-Methionine S-oxide + Thioredoxin (R02025, EC 1.8.4.14). Catalysed by L-methionine (R)-S-oxide reductase: K3F53_16015.
Cob(I)yrinate a,c diamide <=> Adenosyl cobyrinate a,c diamide. Cob(I)yrinate a,c diamide + ATP <=> Adenosyl cobyrinate a,c diamide + Triphosphate (R05220, EC 2.5.1.17). Catalysed by cob(I)alamin adenosyltransferase: K3F53_03515; cob(I)alamin adenosyltransferase: cobO.
1-(5'-Phosphoribosyl)-5-amino-4-imidazolecarboxamide <=> 5-Amino-4-imidazolecarboxyamide. 1-(5'-Phosphoribosyl)-5-amino-4-imidazolecarboxamide + Diphosphate <=> 5-Amino-4-imidazolecarboxyamide + 5-Phospho-alpha-D-ribose 1-diphosphate (R04378, EC 2.4.2.7). Catalysed by adenine phosphoribosyltransferase: K3F53_14515.
Hypoxanthine <=> Deoxyinosine. Deoxyinosine + Orthophosphate <=> Hypoxanthine + 2-Deoxy-D-ribose 1-phosphate (R02748, EC 2.4.2.1). Catalysed by purine-nucleoside phosphorylase: K3F53_05990, K3F53_05995.
IMP <=> Hypoxanthine. IMP + Diphosphate <=> Hypoxanthine + 5-Phospho-alpha-D-ribose 1-diphosphate (R01132, EC 2.4.2.8). Catalysed by hypoxanthine phosphoribosyltransferase: hpt.
Dimethylallyl diphosphate <=> tRNA containing 6-isopentenyladenosine. Dimethylallyl diphosphate + tRNA adenine <=> Diphosphate + tRNA containing 6-isopentenyladenosine (R01122, EC 2.5.1.75). Catalysed by tRNA dimethylallyltransferase: miaA (K3F53_10635).
3-Methyl-2-oxobutanoic acid <=> L-Valine. L-Valine + H2O + NAD+ <=> 3-Methyl-2-oxobutanoic acid + Ammonia + NADH + H+ (R01434, EC 1.4.1.9). Catalysed by leucine dehydrogenase: bcd (K3F53_05900).
3-Methyl-2-oxobutanoic acid <=> [Dihydrolipoyllysine-residue (2-methylpropanoyl)transferase] S-(2-methylpropanoyl)dihydrolipoyllysine. 3-Methyl-2-oxobutanoic acid + Enzyme N6-(lipoyl)lysine <=> [Dihydrolipoyllysine-residue (2-methylpropanoyl)transferase] S-(2-methylpropanoyl)dihydrolipoyllysine + CO2 (R01701, EC 1.2.4.4). Catalysed by 2-oxoisovalerate dehydrogenase E1 component subunit alpha: K3F53_05910, pdhA; 2-oxoisovalerate dehydrogenase E1 component subunit beta: K3F53_05915, K3F53_12625.
2-Oxobutanoate <=> 2-(alpha-Hydroxypropyl)thiamine diphosphate. 2-Oxobutanoate + Thiamin diphosphate <=> 2-(alpha-Hydroxypropyl)thiamine diphosphate + CO2 (R10996, EC 1.2.4.4). Catalysed by 2-oxoisovalerate dehydrogenase E1 component subunit alpha: K3F53_05910, pdhA; 2-oxoisovalerate dehydrogenase E1 component subunit beta: K3F53_05915, K3F53_12625.
2-(alpha-Hydroxypropyl)thiamine diphosphate <=> Enzyme N6-(S-propyldihydrolipoyl)lysine. 2-(alpha-Hydroxypropyl)thiamine diphosphate + Enzyme N6-(lipoyl)lysine <=> Enzyme N6-(S-propyldihydrolipoyl)lysine + Thiamin diphosphate (R10997, EC 1.2.4.4). Catalysed by 2-oxoisovalerate dehydrogenase E1 component subunit alpha: K3F53_05910, pdhA; 2-oxoisovalerate dehydrogenase E1 component subunit beta: K3F53_05915, K3F53_12625.
(S)-3-Methyl-2-oxopentanoic acid <=> L-Isoleucine. L-Isoleucine + NAD+ + H2O <=> (S)-3-Methyl-2-oxopentanoic acid + Ammonia + NADH + H+ (R02196, EC 1.4.1.9). Catalysed by leucine dehydrogenase: bcd.
(S)-3-Methyl-2-oxopentanoic acid <=> [Dihydrolipoyllysine-residue (2-methylpropanoyl)transferase] S-(2-methylbutanoyl)dihydrolipoyllysine. (S)-3-Methyl-2-oxopentanoic acid + Enzyme N6-(lipoyl)lysine <=> [Dihydrolipoyllysine-residue (2-methylpropanoyl)transferase] S-(2-methylbutanoyl)dihydrolipoyllysine + CO2 (R04225, EC 1.2.4.4). Catalysed by 2-oxoisovalerate dehydrogenase E1 component subunit alpha: K3F53_05910, pdhA; 2-oxoisovalerate dehydrogenase E1 component subunit beta: K3F53_05915, K3F53_12625.
(S)-2-Methylbutanoyl-CoA <=> [Dihydrolipoyllysine-residue (2-methylpropanoyl)transferase] S-(2-methylbutanoyl)dihydrolipoyllysine. (S)-2-Methylbutanoyl-CoA + Enzyme N6-(dihydrolipoyl)lysine <=> CoA + [Dihydrolipoyllysine-residue (2-methylpropanoyl)transferase] S-(2-methylbutanoyl)dihydrolipoyllysine (R03174, EC 2.3.1.168). Catalysed by 2-oxoisovalerate dehydrogenase E2 component (dihydrolipoyl transacylase): K3F53_05920, K3F53_12620.
D-Fructose 1-phosphate <=> Glycerone phosphate. D-Fructose 1-phosphate <=> Glycerone phosphate + D-Glyceraldehyde (R02568, EC 4.1.2.13). Catalysed by fructose-bisphosphate aldolase, class II: fba.
alpha-D-Glucose 6-phosphate <=> alpha-D-Glucose. Protein N(pi)-phospho-L-histidine + D-Glucose <=> Protein histidine + alpha-D-Glucose 6-phosphate (R02738, EC 2.7.1.199). Catalysed by glucose PTS system EIICBA or EIICB component: ptsG (K3F53_06370).
CTP <=> CMP. CTP + H2O <=> CMP + Diphosphate (R00515, EC 3.6.1.-). Catalysed by nucleoside triphosphate pyrophosphatase: K3F53_14750.
CMP <=> Cytidine. CMP + H2O <=> Cytidine + Orthophosphate (R00511, EC 3.1.3.5). Catalysed by 5'-nucleotidase: K3F53_15645; 5'/3'-nucleotidase: surE.
Cytidine <=> Uridine. Cytidine + H2O <=> Uridine + Ammonia (R01878, EC 3.5.4.5). Catalysed by cytidine deaminase: cdd (K3F53_13400).
Cytidine <=> Cytosine. Cytidine + Orthophosphate <=> Cytosine + alpha-D-Ribose 1-phosphate (R02296, EC 2.4.2.2). Catalysed by pyrimidine-nucleoside phosphorylase: K3F53_15595.
CMP <=> Cytidine. ATP + Cytidine <=> ADP + CMP (R00513, EC 2.7.1.48). Catalysed by uridine kinase: udk (K3F53_14370).
CMP <=> Cytidine. UTP + Cytidine <=> UDP + CMP (R00516). Catalysed by uridine kinase: udk.
CMP <=> Cytidine. GTP + Cytidine <=> GDP + CMP (R00517, EC 2.7.1.48). Catalysed by uridine kinase: udk.
CMP <=> Cytidine. dATP + Cytidine <=> dADP + CMP (R01548). Catalysed by uridine kinase: udk.
CMP <=> Cytidine. dGTP + Cytidine <=> dGDP + CMP (R02091). Catalysed by uridine kinase: udk.
CMP <=> Cytidine. dCTP + Cytidine <=> dCDP + CMP (R02371). Catalysed by uridine kinase: udk.
CMP <=> Cytidine. dUTP + Cytidine <=> dUDP + CMP (R02372). Catalysed by uridine kinase: udk.
CDP <=> CMP. ATP + CMP <=> ADP + CDP (R00512, EC 2.7.4.25). Catalysed by CMP/dCMP kinase: cmk (K3F53_06430).
dUDP <=> dUMP. ATP + dUMP <=> ADP + dUDP (R02098, EC 2.7.4.9). Catalysed by dTMP kinase: tmk.
dUMP <=> dCMP. dCMP + H2O <=> dUMP + Ammonia (R01663, EC 3.5.4.12). Catalysed by dCMP deaminase: K3F53_13680.
L-Lysine <=> (3S)-3,6-Diaminohexanoate (R00461, EC 5.4.3.2). Catalysed by lysine 2,3-aminomutase: ablA (K3F53_02160).
Glutaryl-CoA <=> Glutaconyl-1-CoA. Glutaryl-CoA + Acceptor <=> Glutaconyl-1-CoA + Reduced acceptor (R05579, EC 1.3.99.32). Catalysed by glutaryl-CoA dehydrogenase (non-decarboxylating): K3F53_03215.
D-Serine <=> Pyruvate. D-Serine <=> Pyruvate + Ammonia (R00221, EC 4.3.1.18). Catalysed by D-serine dehydratase: K3F53_09035.
L-Serine <=> Dehydroalanine. L-Serine <=> Dehydroalanine + H2O (R00590, EC 4.3.1.17). Catalysed by L-serine dehydratase: sdaAA, sdaAB.
L-Serine <=> 5,10-Methylenetetrahydromethanopterin. L-Serine + 5,6,7,8-Tetrahydromethanopterin <=> 5,10-Methylenetetrahydromethanopterin + Glycine + H2O (R09099, EC 2.1.2.1). Catalysed by glycine hydroxymethyltransferase: K3F53_07745, K3F53_17570.
Uroporphyrinogen I <=> Coproporphyrinogen I. Uroporphyrinogen I <=> Coproporphyrinogen I + 4 CO2 (R04972, EC 4.1.1.37). Catalysed by uroporphyrinogen decarboxylase: hemE.
Heme <=> Heme O. Heme + H2O + trans,trans-Farnesyl diphosphate <=> Heme O + Diphosphate (R07411, EC 2.5.1.141). Catalysed by heme o synthase: cyoE (K3F53_07520), cyoE (K3F53_16150).
Heme O <=> Heme A. Heme O + H2O + 2 Acceptor <=> Heme A + 2 Reduced acceptor (R07412, EC 1.17.99.9). Catalysed by heme a synthase: K3F53_16155.
Hydroxyproline <=> L-1-Pyrroline-3-hydroxy-5-carboxylate. Hydroxyproline + NAD+ <=> L-1-Pyrroline-3-hydroxy-5-carboxylate + NADH + H+ (R03291, EC 1.5.1.2). Catalysed by pyrroline-5-carboxylate reductase: proC.
Hydroxyproline <=> L-1-Pyrroline-3-hydroxy-5-carboxylate. Hydroxyproline + NADP+ <=> L-1-Pyrroline-3-hydroxy-5-carboxylate + NADPH + H+ (R03293, EC 1.5.1.2). Catalysed by pyrroline-5-carboxylate reductase: proC.
L-Proline <=> D-Proline (R01255, EC 5.1.1.4). Catalysed by proline racemase: K3F53_07625.
alpha-D-Ribose 1-phosphate <=> D-Ribose 5-phosphate (R01057, EC 5.4.2.2, 5.4.2.7). Catalysed by phosphoglucomutase: K3F53_05615; phosphopentomutase: deoB (K3F53_05985); phosphomannomutase / phosphoglucomutase: K3F53_08235.
UMP <=> UTP. UTP + H2O <=> UMP + Diphosphate (R00662, EC 3.6.1.-). Catalysed by nucleoside triphosphate pyrophosphatase: K3F53_14750.
UMP <=> Uridine. UMP + H2O <=> Uridine + Orthophosphate (R00963, EC 3.1.3.5). Catalysed by 5'-nucleotidase: K3F53_15645; 5'/3'-nucleotidase: surE.
UMP <=> Uracil. UMP + Diphosphate <=> Uracil + 5-Phospho-alpha-D-ribose 1-diphosphate (R00966, EC 2.4.2.9). Catalysed by uracil phosphoribosyltransferase: upp (K3F53_17565); pyrimidine operon attenuation protein / uracil phosphoribosyltransferase: pyrR (K3F53_12035).
UMP <=> Uridine. UTP + Uridine <=> UDP + UMP (R00967). Catalysed by uridine kinase: udk.
UMP <=> Uridine. GTP + Uridine <=> GDP + UMP (R00968, EC 2.7.1.48). Catalysed by uridine kinase: udk.
UMP <=> Uridine. ITP + Uridine <=> IDP + UMP (R00970). Catalysed by uridine kinase: udk.
UMP <=> Uridine. dGTP + Uridine <=> dGDP + UMP (R01880). Catalysed by uridine kinase: udk.
UMP <=> Uridine. dTTP + Uridine <=> dTDP + UMP (R02097). Catalysed by uridine kinase: udk.
UMP <=> Uridine. dCTP + Uridine <=> dCDP + UMP (R02327). Catalysed by uridine kinase: udk.
UMP <=> Uridine. dUTP + Uridine <=> dUDP + UMP (R02332). Catalysed by uridine kinase: udk.
Thiamin diphosphate <=> Thiamin monophosphate. Thiamin diphosphate + H2O <=> Thiamin monophosphate + Orthophosphate (R00615, EC 3.6.1.-). Catalysed by ribosome biogenesis GTPase / thiamine phosphate phosphatase: rsgA.
Thiamin diphosphate <=> Thiamin triphosphate. Thiamin diphosphate + ADP <=> Thiamin triphosphate + AMP (R11319, EC 2.7.4.3). Catalysed by adenylate kinase: K3F53_01250.
Inositol 1-phosphate <=> myo-Inositol. Inositol 1-phosphate + H2O <=> myo-Inositol + Orthophosphate (R01185, EC 3.1.3.25). Catalysed by myo-inositol-1(or 4)-monophosphatase: K3F53_04670.
Phosphatidyl-myo-inositol monomannoside <=> Triacylated phosphatidyl-myo-inositol monomannoside. Acyl-CoA + Phosphatidyl-myo-inositol monomannoside <=> CoA + Triacylated phosphatidyl-myo-inositol monomannoside (R12039, EC 2.3.1.265). Catalysed by phosphatidylinositol dimannoside acyltransferase: K3F53_13330.
Phosphatidyl-myo-inositol dimannoside <=> Triacylated phosphatidyl-myo-inositol dimannoside. Acyl-CoA + Phosphatidyl-myo-inositol dimannoside <=> CoA + Triacylated phosphatidyl-myo-inositol dimannoside (R12042, EC 2.3.1.265). Catalysed by phosphatidylinositol dimannoside acyltransferase: K3F53_13330.
Links Menaquinol and Menaquinone. 2 Menaquinol + Oxygen + n H+ <=> 2 Menaquinone + 2 H2O + n H+ (R09492, EC 7.1.1.5). Catalysed by cytochrome aa3-600 menaquinol oxidase subunit II: K3F53_18395; cytochrome aa3-600 menaquinol oxidase subunit I: qoxB (K3F53_18390).
Menaquinone <=> Menaquinol. Menaquinone + H+ + NADH <=> Menaquinol + NAD+ (R02964, EC 1.6.5.2). Catalysed by NAD(P)H dehydrogenase (quinone): K3F53_03425.
2-Polyprenyl-6-methoxy-1,4-benzoquinone <=> 2-Polyprenyl-3-methyl-6-methoxy-1,4-benzoquinone. 2-Polyprenyl-6-methoxy-1,4-benzoquinone + S-Adenosyl-L-methionine <=> 2-Polyprenyl-3-methyl-6-methoxy-1,4-benzoquinone + S-Adenosyl-L-homocysteine (R08774). Catalysed by demethylmenaquinone methyltransferase / 2-methoxy-6-polyprenyl-1,4-benzoquinol methylase: K3F53_06530.
Links Ubiquinol and Ubiquinone. 2 Ubiquinol + Oxygen + 4 H+ <=> 2 Ubiquinone + 2 H2O + 4 H+ (R11325, EC 7.1.1.7). Catalysed by cytochrome bd ubiquinol oxidase subunit I: K3F53_10210, K3F53_13950; cytochrome bd ubiquinol oxidase subunit II: K3F53_02285, K3F53_10215, K3F53_13945.
L-Homocysteine <=> Hydrogen sulfide. L-Homocysteine + H2O <=> Hydrogen sulfide + Ammonia + 2-Oxobutanoate (R01283, EC 4.4.1.2). Catalysed by cystathionine gamma-lyase / homocysteine desulfhydrase: K3F53_15475.
meso-2,6-Diaminoheptanedioate <=> UDP-N-acetylmuramoyl-L-alanyl-gamma-D-glutamyl-meso-2,6-diaminopimelate. ATP + UDP-N-acetylmuramoyl-L-alanyl-D-glutamate + meso-2,6-Diaminoheptanedioate <=> ADP + Orthophosphate + UDP-N-acetylmuramoyl-L-alanyl-gamma-D-glutamyl-meso-2,6-diaminopimelate (R02788, EC 6.3.2.13). Catalysed by UDP-N-acetylmuramoyl-L-alanyl-D-glutamate--2,6-diaminopimelate ligase: K3F53_12170.
UDP-N-acetylmuramoyl-L-alanyl-gamma-D-glutamyl-meso-2,6-diaminopimelate <=> UDP-N-acetylmuramoyl-L-alanyl-D-glutamyl-6-carboxy-L-lysyl-D-alanyl-D-alanine. ATP + UDP-N-acetylmuramoyl-L-alanyl-gamma-D-glutamyl-meso-2,6-diaminopimelate + D-Alanyl-D-alanine <=> ADP + Orthophosphate + UDP-N-acetylmuramoyl-L-alanyl-D-glutamyl-6-carboxy-L-lysyl-D-alanyl-D-alanine (R04617, EC 6.3.2.10). Catalysed by UDP-N-acetylmuramoyl-tripeptide--D-alanyl-D-alanine ligase: K3F53_07835, K3F53_13445.
UDP-N-acetylmuramoyl-L-alanyl-D-glutamyl-6-carboxy-L-lysyl-D-alanyl-D-alanine <=> Undecaprenyl-diphospho-N-acetylmuramoyl-L-alanyl-D-glutamyl-meso-2,6-diaminopimeloyl-D-alanyl-D-alanine. UDP-N-acetylmuramoyl-L-alanyl-D-glutamyl-6-carboxy-L-lysyl-D-alanyl-D-alanine + di-trans,poly-cis-Undecaprenyl phosphate <=> UMP + Undecaprenyl-diphospho-N-acetylmuramoyl-L-alanyl-D-glutamyl-meso-2,6-diaminopimeloyl-D-alanyl-D-alanine (R05630, EC 2.7.8.13). Catalysed by phospho-N-acetylmuramoyl-pentapeptide-transferase: mraY (K3F53_12165).
Undecaprenyl-diphospho-N-acetylmuramoyl-L-alanyl-D-glutamyl-meso-2,6-diaminopimeloyl-D-alanyl-D-alanine <=> Undecaprenyl-diphospho-N-acetylmuramoyl-(N-acetylglucosamine)-L-alanyl-D-glutamyl-meso-2,6-diaminopimeloyl-D-alanyl-D-alanine. Undecaprenyl-diphospho-N-acetylmuramoyl-L-alanyl-D-glutamyl-meso-2,6-diaminopimeloyl-D-alanyl-D-alanine + UDP-N-acetyl-alpha-D-glucosamine <=> Undecaprenyl-diphospho-N-acetylmuramoyl-(N-acetylglucosamine)-L-alanyl-D-glutamyl-meso-2,6-diaminopimeloyl-D-alanyl-D-alanine + UDP (R05032, EC 2.4.1.227). Catalysed by UDP-N-acetylglucosamine--N-acetylmuramyl-(pentapeptide) pyrophosphoryl-undecaprenol N-acetylglucosamine transferase: murG (K3F53_12150).
D-Glucuronolactone <=> D-Glucarate. D-Glucuronolactone + NAD+ + 2 H2O <=> D-Glucarate + NADH + H+ (R02957, EC 1.2.1.3). Catalysed by aldehyde dehydrogenase (NAD+): K3F53_05820, K3F53_09405.
2,5-Dioxopentanoate <=> 2-Oxoglutarate. 2,5-Dioxopentanoate + NAD+ + H2O <=> 2-Oxoglutarate + NADH + H+ (R11768, EC 1.2.1.-). Catalysed by alpha-ketoglutaric semialdehyde dehydrogenase: K3F53_06105.
Adenosyl cobyrinate hexaamide <=> Adenosyl cobinamide. Adenosyl cobyrinate hexaamide + (R)-1-Aminopropan-2-ol <=> Adenosyl cobinamide + H2O (R05226, EC 3.5.1.90). Catalysed by adenosylcobinamide hydrolase: K3F53_15945.
Indole-3-acetaldehyde <=> Indole-3-acetate. Indole-3-acetaldehyde + NAD+ + H2O <=> Indole-3-acetate + NADH + H+ (R02678, EC 1.2.1.3). Catalysed by aldehyde dehydrogenase (NAD+): K3F53_05820, K3F53_09405.
L-Formylkynurenine <=> Formylanthranilate. L-Formylkynurenine + H2O <=> Formylanthranilate + L-Alanine (R03936, EC 3.7.1.3). Catalysed by kynureninase: kynU.
Formylanthranilate <=> Anthranilate. Formylanthranilate + H2O <=> Formate + Anthranilate (R00988, EC 3.5.1.9). Catalysed by arylformamidase: K3F53_00320, kynB.
Anthranilate <=> L-Kynurenine. L-Kynurenine + H2O <=> Anthranilate + L-Alanine (R00987, EC 3.7.1.3). Catalysed by kynureninase: kynU.
Anthranilate <=> 3-Hydroxyanthranilate. Anthranilate + FADH2 + Oxygen <=> 3-Hydroxyanthranilate + FAD + H2O (R09517, EC 1.14.14.8). Catalysed by anthranilate 3-monooxygenase (FAD) / 4-hydroxyphenylacetate 3-monooxygenase: K3F53_07200.
Nicotinate D-ribonucleotide <=> Nicotinate. Nicotinate D-ribonucleotide + Diphosphate + ADP + Orthophosphate <=> Nicotinate + 5-Phospho-alpha-D-ribose 1-diphosphate + ATP + H2O + H+ (R01724, EC 6.3.4.21). Catalysed by nicotinate phosphoribosyltransferase: K3F53_09160, K3F53_13760.
Nicotinate D-ribonucleotide <=> Nicotinate D-ribonucleoside. Nicotinate D-ribonucleotide + H2O <=> Nicotinate D-ribonucleoside + Orthophosphate (R03346, EC 3.1.3.5). Catalysed by 5'-nucleotidase: K3F53_15645; 5'/3'-nucleotidase: surE.
Nicotinate D-ribonucleoside <=> Nicotinate. Nicotinate D-ribonucleoside + Orthophosphate <=> Nicotinate + alpha-D-Ribose 1-phosphate + H+ (R02295, EC 2.4.2.1). Catalysed by purine-nucleoside phosphorylase: K3F53_05990, K3F53_05995.
NAD+ <=> NADP+. ATP + NAD+ <=> ADP + NADP+ (R00104, EC 2.7.1.23). Catalysed by NAD+ kinase: K3F53_12440.
dGDP <=> dGTP. dGTP + Pyruvate <=> dGDP + Phosphoenolpyruvate (R01858, EC 2.7.1.40). Catalysed by pyruvate kinase: pyk.
dGDP <=> dGMP. ATP + dGMP <=> ADP + dGDP (R02090, EC 2.7.4.8). Catalysed by guanylate kinase: gmk.
dCDP <=> dCMP. ATP + dCMP <=> ADP + dCDP (R01665, EC 2.7.4.25). Catalysed by CMP/dCMP kinase: cmk.
4-Methyl-2-oxopentanoate <=> L-Leucine. L-Leucine + H2O + NAD+ <=> 4-Methyl-2-oxopentanoate + Ammonia + NADH + H+ (R01088, EC 1.4.1.9). Catalysed by leucine dehydrogenase: bcd.
Links Enzyme N6-(lipoyl)lysine + 4-Methyl-2-oxopentanoate and [Dihydrolipoyllysine-residue (2-methylpropanoyl)transferase] S-(3-methylbutanoyl)dihydrolipoyllysine. 4-Methyl-2-oxopentanoate + Enzyme N6-(lipoyl)lysine <=> [Dihydrolipoyllysine-residue (2-methylpropanoyl)transferase] S-(3-methylbutanoyl)dihydrolipoyllysine + CO2 (R01702, EC 1.2.4.4). Catalysed by 2-oxoisovalerate dehydrogenase E1 component subunit alpha: K3F53_05910, pdhA; 2-oxoisovalerate dehydrogenase E1 component subunit beta: K3F53_05915, K3F53_12625.
L-Alanine <=> Pyruvate. L-Alanine + NAD+ + H2O <=> Pyruvate + Ammonia + NADH + H+ (R00396, EC 1.4.1.1). Catalysed by alanine dehydrogenase: ald (K3F53_09090), ald (K3F53_16130).
L-Alanine <=> D-Alanine (R00401, EC 5.1.1.1). Catalysed by alanine racemase: alr (K3F53_02420).
Formate <=> CO2. Formate + NAD+ <=> H+ + CO2 + NADH (R00519, EC 1.17.1.9). Catalysed by formate dehydrogenase major subunit: fdhF (K3F53_01715).
Indole <=> L-Tryptophan. L-Serine + Indole <=> L-Tryptophan + H2O (R00674, EC 4.2.1.20). Catalysed by tryptophan synthase alpha chain: trpA; tryptophan synthase beta chain: trpB.
Pyridoxamine phosphate <=> Pyridoxamine. ATP + Pyridoxamine <=> ADP + Pyridoxamine phosphate (R02493, EC 2.7.1.35). Catalysed by pyridoxine kinase: pdxK.
O-Phospho-L-serine <=> L-Cysteine. O-Phospho-L-serine + Hydrogen sulfide <=> L-Cysteine + Orthophosphate (R07274, EC 2.5.1.47). Catalysed by cysteine synthase: cysK.
Thiamine <=> 5-(2-Hydroxyethyl)-4-methylthiazole + 4-Amino-5-hydroxymethyl-2-methylpyrimidine. Thiamine + H2O <=> 4-Amino-5-hydroxymethyl-2-methylpyrimidine + 5-(2-Hydroxyethyl)-4-methylthiazole + H+ (R02133, EC 3.5.99.2). Catalysed by thiaminase (transcriptional activator TenA): tenA (K3F53_09885).
4-Amino-5-aminomethyl-2-methylpyrimidine <=> 4-Amino-5-hydroxymethyl-2-methylpyrimidine. 4-Amino-5-aminomethyl-2-methylpyrimidine + H2O <=> 4-Amino-5-hydroxymethyl-2-methylpyrimidine + Ammonia (R09993, EC 3.5.99.2). Catalysed by thiaminase (transcriptional activator TenA): tenA.
Thymine <=> Thymidine. Thymidine + Orthophosphate <=> Thymine + 2-Deoxy-D-ribose 1-phosphate (R01570, EC 2.4.2.2). Catalysed by pyrimidine-nucleoside phosphorylase: K3F53_15595.
Thymidine <=> dTMP. ATP + Thymidine <=> ADP + dTMP (R01567, EC 2.7.1.21). Catalysed by thymidine kinase: K3F53_17635.
dTTP <=> dTMP. dTTP + H2O <=> dTMP + Diphosphate (R11323, EC 3.6.1.-). Catalysed by nucleoside triphosphate pyrophosphatase: K3F53_14750.
Thymidine <=> dTMP. dTMP + H2O <=> Thymidine + Orthophosphate (R01569, EC 3.1.3.5). Catalysed by 5'-nucleotidase: K3F53_15645; 5'/3'-nucleotidase: surE.
7,8-Diaminononanoate <=> 8-Amino-7-(carboxyamino)nonanoate. 7,8-Diaminononanoate + CO2 <=> 8-Amino-7-(carboxyamino)nonanoate (R12933, EC 6.3.3.3). Catalysed by dethiobiotin synthetase: bioD.
3-Hydroxypimeloyl-CoA <=> 3-Oxopimeloyl-CoA. 3-Hydroxypimeloyl-CoA + NAD+ <=> 3-Oxopimeloyl-CoA + NADH + H+ (R05305, EC 1.1.1.35). Catalysed by 3-hydroxyacyl-CoA dehydrogenase: K3F53_08065.
3-Oxopimeloyl-CoA <=> Glutaryl-CoA. 3-Oxopimeloyl-CoA + CoA <=> Glutaryl-CoA + Acetyl-CoA (R05586, EC 2.3.1.16). Catalysed by acetyl-CoA acyltransferase: K3F53_08070.
Biotin <=> Biotinyl-5'-AMP. ATP + Biotin <=> Diphosphate + Biotinyl-5'-AMP (R01074, EC 6.3.4.15). Catalysed by BirA family transcriptional regulator, biotin operon repressor / biotin---[acetyl-CoA-carboxylase] ligase: K3F53_06730.
Biotinyl-5'-AMP <=> Holo-[carboxylase]. Biotinyl-5'-AMP + Apo-[carboxylase] <=> AMP + Holo-[carboxylase] (R05145, EC 6.3.4.15). Catalysed by BirA family transcriptional regulator, biotin operon repressor / biotin---[acetyl-CoA-carboxylase] ligase: K3F53_06730.
HCO3- <=> CO2. HCO3- + H+ <=> CO2 + H2O (R10092, EC 4.2.1.1). Catalysed by carbonic anhydrase: K3F53_01555.
S-Adenosyl-L-homocysteine <=> S-Inosyl-L-homocysteine. S-Adenosyl-L-homocysteine + H2O <=> S-Inosyl-L-homocysteine + Ammonia (R00193, EC 3.5.4.28). Catalysed by 5-methylthioadenosine/S-adenosylhomocysteine deaminase: K3F53_06765.
4a-Hydroxytetrahydrobiopterin <=> Dihydrobiopterin. 4a-Hydroxytetrahydrobiopterin <=> Dihydrobiopterin + H2O (R04734, EC 4.2.1.96). Catalysed by 4a-hydroxytetrahydrobiopterin dehydratase: K3F53_05720.
Tetrahydrobiopterin <=> 7,8-Dihydrobiopterin. Tetrahydrobiopterin + NADP+ <=> 7,8-Dihydrobiopterin + NADPH + H+ (R11765, EC 1.5.1.3). Catalysed by dihydrofolate reductase: K3F53_13040.
L-2,4-Diaminobutanoate <=> 1,3-Diaminopropane. L-2,4-Diaminobutanoate <=> 1,3-Diaminopropane + CO2 (R07650, EC 4.1.1.86). Catalysed by L-2,4-diaminobutyrate decarboxylase: K3F53_09135.
